One subsystem of AGORA2 Escherichia coli KTE2, a genome-scale metabolic model of Escherichia coli KTE2, version 2.01: 3 reactions and 2 genes.

- 3-Hydroxy-OPC4-CoA + NAD+ <=> 3-Oxo-OPC4-CoA + H+ + NADH in the cytosol. 3-Hydroxy-OPC4-CoA :NAD+ Oxidoreductase, encoded by WCA_RS20740 or WCA_RS04860.
- 3-Hydroxy-OPC6-CoA + NAD+ <=> 3-Oxo-OPC6-CoA + H+ + NADH in the cytosol. 3-Hydroxy-OPC6-CoA:NAD+ Oxidoreductase, encoded by WCA_RS20740 or WCA_RS04860.
- 3-Hydroxy-OPC8-CoA + NAD+ <=> 3-Oxo-OPC8-CoA + H+ + NADH in the cytosol. 3-Hydroxy-OPC8-CoA:NAD+ Oxidoreductase, encoded by WCA_RS04860 or WCA_RS20740.

Subsystem: Fatty acid biosynthesis